One subsystem of SRR9205629.asm1 (Gibbons-Lab/2021_microbiome_course_data), a genome-scale metabolic model of an organism or community that the file does not name: 22 reactions and 27 genes.
The model file names no subsystems; reactions are grouped by the subsystem or pathway that their identifiers have in BiGG, VMH, KEGG or MetaCyc, so a group may be only a fragment of its pathway.

1. Alkaline phosphatase (Dihydroneopterin)
   2-Amino-4-hydroxy-6-(erythro-1,2,3-trihydroxypropyl)dihydropteridine triphosphate + 3 H2O → Dihydroneopterin + 2 H+ + 3 Phosphate  (cytosol)
   Genes: k141_74_24

2. GTP cyclohydrolase II
   GTP + 3 H2O → 2 5 Diamino 6 hydroxy 4 5 phosphoribosylamino pyrimidine + Formate + 2 H+ + Diphosphate  (cytosol)
   Genes: k141_6_42

3. ATP:GTP 3'-diphosphotransferase, EC 2.7.6.5
   ATP + GTP → AMP + Guanosine 3'-diphosphate 5'-triphosphate + H+  (cytosol)
   Genes: k141_68_106

4. 6-hydroxymethyl-dihydropterin pyrophosphokinase
   6-hydroxymethyl dihydropterin + ATP → 6-hydroxymethyl-dihydropterin pyrophosphate + AMP + H+  (cytosol)
   Genes: k141_15_86

5. Lipoate-ATP adenylate transferase
   ATP + H+ + Lipoate → Lipoyl-AMP + Diphosphate  (cytosol)
   Genes: k141_68_219

6. Nicotinamide ribonucleotide phosphohydrolase
   H2O + NMN → Phosphate + N Ribosylnicotinamide  (cytosol)
   Genes: k141_6_16

7. Purine-nucleoside phosphorylase
   Phosphate + N Ribosylnicotinamide ⇌ Nicotinamide + Alpha-D-Ribose 1-phosphate + H+  (cytosol)
   Genes: k141_66_69

8. Nucleotide phosphatase
   Nicotinate D-ribonucleoside + Phosphate ⇌ Nicotinate + Alpha-D-Ribose 1-phosphate + H+  (cytosol)
   Genes: k141_66_69

9. Pantothenate synthase
   Beta-Alanine + ATP + (R)-Pantoate → AMP + (R)-Pantothenate + Diphosphate + H+  (cytosol)
   Genes: k141_60_108

10. Phosphopantothenate-cysteine ligase
   D-4'-Phosphopantothenate + CTP + L-Cysteine → N-((R)-4-Phosphopantothenoyl)-L-cysteine + CMP + Diphosphate + H+  (cytosol)
   Genes: k141_89_32

11. Pyridoxal kinase
   ATP + Pyridoxal → ADP + Pyridoxal 5'-phosphate + H+  (cytosol)
   Genes: k141_59_124

12. Riboflavin kinase
   ATP + Riboflavin C17H20N4O6 → ADP + FMN C17H19N4O9P + H+  (cytosol)
   Genes: k141_24_63

13. FMN adenylyltransferase
   ATP + FMN C17H19N4O9P + H+ → FAD + Diphosphate  (cytosol)
   Genes: k141_24_63

14. Riboflavin synthase
   4-(1-D-Ribitylamino)-5-aminouracil + 3,4-dihydroxy-2-butanone 4-phosphate → 6,7-Dimethyl-8-(1-D-ribityl)lumazine + 2 H2O + Phosphate  (cytosol)
   Genes: k141_60_155

15. Staphyloferrin A Mediated Iron Acquisition
   Fe2+ + Staphyloferrin A ⇌ Iron bound extracellular staphyloferrin A  (extracellular space)
   Genes: k141_59_65

16. Staphyloferrin B Mediated Iron Acquisition
   Fe2+ + Staphyloferrin B ⇌ Iron bound extracellular staphyloferrin B  (extracellular space)
   Genes: k141_59_65

17. Superoxide dismutase
   2 Superoxide anion + 2 H+ → Hydrogen peroxide + O2  (cytosol)
   Genes: k141_80_9

18. O-succinylbenzoate-CoA ligase
   ATP + CoA + O-Succinylbenzoate → AMP + Diphosphate + O-Succinylbenzoyl-CoA  (cytosol)
   Genes: k141_86_44

19. Hydrogen peroxide reductase (thioredoxin), EC 1.11.1.15, 1.11.1.16
   Hydrogen peroxide + Reduced thioredoxin → 2 H2O + Oxidized thioredoxin  (cytosol)
   Genes: k141_59_132 or k141_65_45 or k141_68_36 or k141_80_140 or k141_91_25 or (k141_59_132 and k141_68_36) or (k141_59_132 and k141_91_25) or (k141_65_45 and k141_79_21) or (k141_65_45 and k141_91_25) or (k141_68_36 and k141_79_21) or (k141_59_132 and k141_65_45 and k141_91_25) or (k141_59_132 and k141_68_36 and k141_79_48) or (k141_68_36 and k141_79_48 and k141_79_49)

20. Glycine-cleavage complex
   GcvH N6-(lipoyl)lysine + Glycine + H+ → CO2 + S-Aminomethyldihydrolipoylprotein (gcvH)  (cytosol)
   Genes: k141_24_46 and k141_72_130

21. Glycine cleavage complex
   S-Aminomethyldihydrolipoylprotein (gcvH) + 5,6,7,8-Tetrahydrofolate → Dihydrolipolprotein (gcvH) + 5,10-Methylenetetrahydrofolate + Ammonium  (cytosol)
   Genes: k141_24_46 and k141_79_73

22. Glycine-cleavage complex
   Dihydrolipolprotein (gcvH) + NAD+ ⇌ GcvH N6-(lipoyl)lysine + H+ + NADH  (cytosol)
   Genes: k141_15_64 and k141_24_46

Genes: k141_74_24, k141_24_63, k141_24_46, k141_72_130, k141_79_73, k141_15_64, k141_6_42, k141_68_106, k141_15_86, k141_68_219, k141_6_16, k141_66_69, k141_60_108, k141_89_32, k141_59_124, k141_60_155, k141_59_65, k141_80_9, k141_86_44, k141_59_132, k141_65_45, k141_68_36, k141_80_140, k141_91_25, k141_79_21, k141_79_48, k141_79_49

Subsystem: Cofactor and Prosthetic Group Metabolism